One subsystem of Bifidobacterium longum infantis ATCC 15697 (SysBioengLab/iLR578), a genome-scale metabolic model of Bifidobacterium longum subsp. infantis: 13 reactions and 10 genes.

1. 3,4-Dihydroxy-2-butanone-4-phosphate synthase, EC 4.1.99.12
   D-ribulose 5-phosphate(2-) => 3,4-dihydroxy-2-butanone 4-phosphate + Formate + H+  (cytosol)
   Genes: Blon_0388

2. riboflavin synthase, EC 2.5.1.9
   4-(1-D-Ribitylamino)-5-aminouracil + 3,4-dihydroxy-2-butanone 4-phosphate => 6,7-Dimethyl-8-(1-D-ribityl)lumazine + 2 H2O + phosphate  (cytosol)
   Genes: Blon_0389

3. riboflavin synthase, EC 2.5.1.9
   2 6,7-Dimethyl-8-(1-D-ribityl)lumazine => 4-(1-D-Ribitylamino)-5-aminouracil + Riboflavin  (cytosol)
   Genes: Blon_0387

4. Riboflavin Kinase, EC 2.7.1.26
   ATP + Riboflavin => ADP + FMN + H+  (cytosol)
   Genes: Blon_2195

5. FMN Adenylyltransferase, EC 2.7.7.2
   ATP + FMN + H+ => FAD + Diphosphate  (cytosol)
   Genes: Blon_2195

6. FMN reductase, EC 1.5.1.29
   FMN + H+ + NADPH => Reduced FMN + NADP+  (cytosol)
   Genes: Blon_2447

7. Ferroxidase, EC 1.16.3.1
   4 Fe2+ + 4 H+ + O2 => 4 Fe3+ + 2 H2O  (cytosol)
   Genes: Blon_0029

8. GTP cyclohydrolase II, EC 3.5.4.25
   GTP + 3 H2O => 2,5-Diamino-6-hydroxy-4-(5-phosphoribosylamino)-pyrimidine + Formate + 2 H+ + Diphosphate  (cytosol)
   Genes: Blon_0388

9. diaminohydroxyphosphoribosylaminopyrimidine deaminase, EC 3.5.4.26
   2,5-Diamino-6-hydroxy-4-(5-phosphoribosylamino)-pyrimidine + H2O + H+ => 5-Amino-6-(5-phosphoribosylamino)uracil + Ammonium  (cytosol)
   Genes: Blon_0386

10. 5-amino-6-(5-phosphoribosylamino)uracil reductase, EC 1.1.1.193
   5-Amino-6-(5-phosphoribosylamino)uracil + H+ + NADPH => 5-Amino-6-(5-phosphoribitylamino)uracil + NADP+  (cytosol)
   Genes: Blon_0386

11. pyrimidine phosphatase, EC 3.1.3.-
   5-Amino-6-(5-phosphoribitylamino)uracil + H2O => 4-(1-D-Ribitylamino)-5-aminouracil + phosphate  (cytosol)

12. GTP diphosphokinase, EC 2.7.6.5
   ATP + GTP => AMP + Guanosine 3-diphosphate 5-triphosphate + H+  (cytosol)
   Genes: Blon_0971

13. 5-Nucleotidase (dTMP), EC 3.1.3.35, 3.1.3.5, 3.1.3.89
   H2O + NMN => phosphate + N-Ribosylnicotinamide  (cytosol)
   Genes: Blon_2163 or Blon_0703

Subsystem: Vitamin B2 metabolism